One subsystem of Path2Models BMID000000140233, a genome-scale metabolic model of Thauera sp. (strain MZ1T): 2 reactions and 6 genes.
The model assigns no subsystems; reactions are grouped by the KEGG pathway of their KEGG reaction, so a group may be only a fragment of its pathway. Arrows are two-way because the pipeline did not curate directions.

reaction | equation | compartment | EC | gene rule | PMID
Acetyl-CoA:acetyl-CoA C-acetyltransferase | CoA + acetoacetyl-CoA(4-) ⇌ 2 acetyl-CoA(4-) | intracellular | 2.3.1.16, 2.3.1.9 | Tmz1t_0732 or Tmz1t_0806 or Tmz1t_2491 or Tmz1t_2659 | -
(S)-3-hydroxy-3-methylglutaryl-CoA acetoacetate-lyase (acetyl-CoA-forming) | acetoacetate + acetyl-CoA(4-) ⇌ (3S)-3-hydroxy-3-methylglutaryl-CoA(5-) | intracellular | 4.1.3.4 | Tmz1t_0753 or MetaCyc_GHEJ_758_MONOMER | -

Genes: Tmz1t_0732, Tmz1t_0806, Tmz1t_2491, Tmz1t_2659, Tmz1t_0753, MetaCyc_GHEJ_758_MONOMER

Subsystem: Synthesis and degradation of ketone bodies